1235829.3 (emmamglass/Bacterial_Pathogens_GENRE_Database): Exchange and demand reactions
Organism: Streptococcus pyogenes A20
45 reactions.

Boundary reactions, extracellular, both ways: Na+; Ca2+; Mg; fe3; Co3+; K+; Manganese(IV) oxide; FADH2; Tetrathionate; 3MOP; Dethiobiotin; carboxymycobactin-T--R8-carbon--final-carbon-is-carboxyl-group; TPP; H+; Sulfite; methymenaquinol 7; H2O; mql7; L-Alanine; L-Arginine; L-Asparagine; L-Aspartate; L-Cysteine; L-Glutamine; L-Glutamate; Glycine; L-Histidine; L-Isoleucine; L-Leucine; L-Lysine; L-Methionine; L-Phenylalanine; L-Proline; L-Serine; L-Threonine; L-Tryptophan; L-Tyrosine; L-Valine; D-Glucose; Co2+; Mn2+; Fe2+; Cl-; O2.

Boundary reactions, cytosol, leaves the system: Biomass.